One subsystem of AGORA2 Streptococcus pneumoniae GA47628, a genome-scale metabolic model of Streptococcus pneumoniae GA47628, version 2.01: 3 reactions and 1 gene.

1. Myo-Inositol 1-Phosphatase, EC 3.1.3.25
   H2O + 1D-myo-inositol 1-phosphate(2-) → myo-inositol + phosphate  (cytosol)
   Genes: CN60_RS09435

2. Myo-Inositol 3-Phosphatase, EC 3.1.3.25
   H2O + 1D-myo-inositol 3-phosphate(2-) → myo-inositol + phosphate  (cytosol)
   Genes: CN60_RS09435

3. Myo-Inositol 4-Phosphatase, EC 3.1.3.25
   H2O + 1D-myo-inositol 4-phosphate(2-) → myo-inositol + phosphate  (cytosol)
   Genes: CN60_RS09435

Subsystem: Inositol phosphate metabolism